Nitrogen metabolism in Vibrio cholerae serotype O1 (strain ATCC 39541 / Ogawa 395 / O395)
Subsystem of Path2Models BMID000000141878, a genome-scale metabolic model of Vibrio cholerae serotype O1 (strain ATCC 39541 / Ogawa 395 / O395). It holds 14 reactions and 26 genes.
The model assigns no subsystems; reactions are grouped by the KEGG pathway of their KEGG reaction, so a group may be only a fragment of its pathway. Arrows are two-way because the pipeline did not curate directions.

- H(+) + L-glutamine zwitterion + ADP + phosphate <=> NH4(+) + ATP + L-glutamate in the intracellular. L-Glutamate:ammonia ligase (ADP-forming) (EC 6.3.1.2), encoded by VC0395_A2318 or VC0395_A0006 or MetaCyc_GI4W_2377_MONOMER.
- H(+) + 2-oxoglutarate + L-glutamine zwitterion + NADPH <=> NADP(+) + 2 L-glutamate in the intracellular. L-Glutamate:NADP+ oxidoreductase (transaminating) (EC 1.4.1.13), encoded by VC0395_A1952 or VC0395_A1953 or VC0395_A1954 or VC0395_A1955 or VC0395_0447 or VC0395_A1099 or VC0395_A0512 or MetaCyc_GI4W_2020_MONOMER or MetaCyc_GI4W_2021_MONOMER or MetaCyc_GI4W_2022_MONOMER or MetaCyc_GI4W_2023_MONOMER.
- H(+) + NADH(2-) + 2-oxoglutarate + L-glutamine zwitterion <=> NAD(+) + 2 L-glutamate in the intracellular. L-glutamate:NAD+ oxidoreductase (transaminating) (EC 1.4.1.14), encoded by VC0395_A1952 or VC0395_A1953 or VC0395_A1954 or VC0395_A1955 or VC0395_0447 or VC0395_A1099 or VC0395_A0512 or MetaCyc_GI4W_2020_MONOMER.
- H2O + NAD(+) + L-glutamate <=> H(+) + NADH(2-) + NH4(+) + 2-oxoglutarate in the intracellular. L-glutamate:NAD+ oxidoreductase (deaminating) (EC 1.4.1.2, 1.4.1.3, 1.4.1.4), encoded by VC0395_A1099 or VC0395_0447 or VC0395_A1952 or VC0395_A1953 or VC0395_A1954 or VC0395_A1955 or MetaCyc_GI4W_1190_MONOMER.
- H2O + NADP(+) + L-glutamate <=> H(+) + NH4(+) + 2-oxoglutarate + NADPH in the intracellular. L-Glutamate:NADP+ oxidoreductase (deaminating) (EC 1.4.1.13, 1.4.1.2, 1.4.1.3, 1.4.1.4), encoded by VC0395_0447 or VC0395_A1099 or VC0395_A1952 or VC0395_A1953 or VC0395_A1954 or VC0395_A1955 or MetaCyc_GI4W_2020_MONOMER or MetaCyc_GI4W_2021_MONOMER or MetaCyc_GI4W_2022_MONOMER or MetaCyc_GI4W_2023_MONOMER.
- 2 H(+) + 2 reduced ferredoxin + 2-oxoglutarate + L-glutamine zwitterion <=> 2 oxidized ferredoxin + 2 L-glutamate in the intracellular. L-glutamate:ferredoxin oxidoreductase (transaminating) (EC 1.4.7.1), encoded by MetaCyc_GI4W_2020_MONOMER.
- nitrite + 2 oxidized ferredoxin + H2O <=> 2 reduced ferredoxin + nitrate in the intracellular. nitrite:ferredoxin oxidoreductase (EC 1.7.7.2), encoded by VC0395_0617 or VC0395_0618.
- 8 H(+) + 8 reduced ferredoxin + 16 H2O + 16 ATP + dinitrogen <=> 2 NH4(+) + 8 oxidized ferredoxin + 16 ADP + 16 phosphate + H2 in the intracellular. reduced ferredoxin:dinitrogen oxidoreductase (ATP-hydrolysing) (EC 1.18.6.1), encoded by VC0395_A1685.
- H2O + ATP + 6 a reduced flavodoxin + dinitrogen <=> 2 NH4(+) + 6 an oxidized flavodoxin + ADP + phosphate in the intracellular. Reduced flavodoxin:dinitrogen oxidoreductase (ATP-hydrolysing) (EC 1.19.6.1), encoded by VC0395_A1685.
- 2 H(+) + carbamate <=> CO(2) + NH4(+) in the intracellular. carbamate hydro-lyase (EC 3.5.1.110, 4.2.1.104), no gene assigned.
- H(+) + bicarbonate <=> CO(2) + H2O in the intracellular. carbonate hydro-lyase (carbon-dioxide-forming) (EC 1.6.5.4, 4.2.1.1), encoded by VC0395_0957 or VC0395_A0118 or MetaCyc_GI4W_227_MONOMER or MetaCyc_GI4W_2499_MONOMER or MetaCyc_GI4W_3817_MONOMER.
- nitrite + H2O + an oxidized electron acceptor <=> nitrate + AH2 in the intracellular. nitrite:acceptor oxidoreductase (EC 1.7.99.4), encoded by VC0395_0617 or VC0395_0618 or MetaCyc_GI4W_3481_MONOMER or MetaCyc_GI4W_3482_MONOMER or MetaCyc_GI4W_3480_MONOMER.
- H(+) + NADH(2-) + nitrate <=> nitrite + H2O + NAD(+) in the intracellular. nitrite:NAD+ oxidoreductase (EC 1.17.3.2, 1.7.1.1, 1.7.1.2), encoded by VC0395_0617 or VC0395_0618.
- H(+) + nitrate + NADPH <=> nitrite + H2O + NADP(+) in the intracellular. nitrite:NADP+ oxidoreductase (EC 1.7.1.1, 1.7.1.2, 1.7.1.3), encoded by VC0395_0617 or VC0395_0618.

Genes: VC0395_A1952, VC0395_A1953, VC0395_A1954, VC0395_A1955, VC0395_0447, VC0395_A1099, VC0395_A0512, MetaCyc_GI4W_2020_MONOMER, MetaCyc_GI4W_2021_MONOMER, MetaCyc_GI4W_2022_MONOMER, MetaCyc_GI4W_2023_MONOMER, MetaCyc_GI4W_1190_MONOMER, VC0395_A2318, VC0395_A0006, MetaCyc_GI4W_2377_MONOMER, VC0395_0617, VC0395_0618, MetaCyc_GI4W_3481_MONOMER, MetaCyc_GI4W_3482_MONOMER, MetaCyc_GI4W_3480_MONOMER, VC0395_0957, VC0395_A0118, MetaCyc_GI4W_227_MONOMER, MetaCyc_GI4W_2499_MONOMER, MetaCyc_GI4W_3817_MONOMER, VC0395_A1685